Ubiquinone and other terpenoid-quinone biosynthesis in Enterococcus avium ATCC 14025
Subsystem of AGORA 1.03 Enterococcus avium ATCC 14025, a genome-scale metabolic model of Enterococcus avium ATCC 14025. It holds 9 reactions and 8 genes.

1. 1,4-dihydroxy-2-naphthoate octaprenyltransferase (EC 2.5.1.74)
   1,4-Dihydroxy-2-naphthoate + Phytyl diphosphate <-> CO2 + Demethylphylloquinone + H+ + Diphosphate  (cytosol)
   Genes: g.29873.CDS.2974

2. 2-heptaprenyl-1,4-naphthoquinone methyltransferase (EC 2.1.1.163)
   S-Adenosyl-L-methionine + Demethylphylloquinone <-> S-Adenosyl-L-homocysteine + H+ + phylloquinone  (cytosol)
   Genes: g.29873.CDS.292

3. S-adenosylmethione:2-demthylmenaquinone methyltransferase (menaquinone 8)
   2-Demethylmenaquinone 8 + S-Adenosyl-L-methionine <-> S-Adenosyl-L-homocysteine + H+ + Menaquinone 8  (cytosol)
   Genes: g.29873.CDS.292

4. 1,4-dihydroxy-2-naphthoate octaprenyltransferase
   1,4-Dihydroxy-2-naphthoate + all-trans-Octaprenyl diphosphate -> 2-Demethylmenaquinone 8 + CO2 + H+ + Diphosphate  (cytosol)
   Genes: 1140002.3.peg.2261

5. 1,4-dihydroxy-2-naphthoate octaprenyltransferase, EC 2.5.1.74
   1,4-Dihydroxy-2-naphthoate + H+ + all-trans-Octaprenyl diphosphate -> 2-Demethylmenaquinol 8 + CO2 + Diphosphate  (cytosol)
   Genes: g.29873.CDS.2974

6. Octaprenyl-hydroxybenzoate decarboxylase, EC 4.1.1.98
   3-Octaprenyl-4-hydroxybenzoate + H+ -> 2-Octaprenylphenol + CO2  (cytosol)
   Genes: 1140002.3.peg.375 and 1140002.3.peg.376

7. R04987
   2-Octaprenylphenol + H+ + NADPH + O2 -> 2-Octaprenyl-6-hydroxyphenol + H2O + NADP+  (cytosol)
   Genes: g.29873.CDS.2014

8. 2-Octaprenylphenol hydroxylase
   2-Octaprenylphenol + 0.5 O2 -> 2-Octaprenyl-6-hydroxyphenol  (cytosol)
   Genes: 1140002.3.peg.3133

9. 2-succinyl-5-enolpyruvyl-6-hydroxy-3-cyclohexene-1-carboxylic-acid synthase
   2-Oxoglutarate + H+ + Isochorismate -> 2-Succinyl-5-enolpyruvyl-6-hydroxy-3-cyclohexene-1-carboxylate + CO2  (cytosol)
   Genes: 1140002.3.peg.3238

Genes: g.29873.CDS.292, g.29873.CDS.2974, 1140002.3.peg.2261, g.29873.CDS.2014, 1140002.3.peg.375, 1140002.3.peg.376, 1140002.3.peg.3133, 1140002.3.peg.3238